AGORA2 Lactobacillus iners DSM 13335: Squalene and cholesterol synthesis
Organism: Lactobacillus iners DSM 13335
6 reactions and 6 genes.
Reactions are grouped by the subsystem they have in other AGORA2 strains.

1. Hydroxymethylglutaryl CoA reductase (ir), EC 1.1.1.88
   2 proton + Hydroxymethylglutaryl-CoA + 2 Nicotinamide adenine dinucleotide - reduced => Coenzyme A + (R)-mevalonate + 2 Nicotinamide adenine dinucleotide  (cytoplasm)
   Genes: g.2008.peg.139

2. Mevalonate Kinase (ATP) Cytosol
   ATP + (R)-mevalonate => (R)-5-phosphonatomevalonate(3-) + ADP + proton  (cytoplasm)
   Genes: g.2008.peg.212

3. Phosphomevalonate Kinase, Cytosol
   (R)-5-phosphonatomevalonate(3-) + ATP => (R)-5-Diphosphomevalonate + ADP  (cytoplasm)
   Genes: g.2008.peg.978

4. Diphosphomevalonate Decarboxylase, Cytosol
   (R)-5-Diphosphomevalonate + ATP => ADP + Carbon dioxide + Isopentenyl diphosphate + hydrogenphosphate  (cytoplasm)
   Genes: g.2008.peg.156

5. Isopentenyl-Diphosphate D-Isomerase, EC 5.3.3.2
   Isopentenyl diphosphate <=> Dimethylallyl diphosphate  (cytoplasm)
   Genes: g.2008.peg.940

6. Hydroxymethylglutaryl CoA synthase, EC 2.3.3.10
   Coenzyme A + proton + Hydroxymethylglutaryl-CoA <=> Acetoacetyl-CoA + Acetyl-CoA + Water  (cytoplasm)
   Genes: g.2008.peg.112

Genes: g.2008.peg.156, g.2008.peg.139, g.2008.peg.112, g.2008.peg.940, g.2008.peg.212, g.2008.peg.978